Cardiolipin Biosynthesis CL(8:0/10:0/i-14:0/i-24:0) (SMP0670570)

Organism: Rattus norvegicus
Category: Metabolite Pathway / Metabolic
Propagated by homology from SMP0228422

Summary:
Cardiolipin (CL) is an important component of the inner mitochondrial membrane where it constitutes about 20% of the total lipid composition. It is essential for the optimal function of numerous enzymes that are involved in mitochondrial energy metabolism (Wikipedia). Cardiolipin biosynthesis occurs mainly in the mitochondria, but there also exists an alternative synthesis route for CDP-diacylglycerol that takes place in the endoplasmic reticulum. This second route may supplement this pathway. All membrane-localized enzymes are coloured dark green in the image. First, dihydroxyacetone phosphate (or glycerone phosphate) from glycolysis is used by the cytosolic enzyme glycerol-3-phosphate dehydrogenase [NAD(+)] to synthesize sn-glycerol 3-phosphate. Second, the mitochondrial outer membrane enzyme glycerol-3-phosphate acyltransferase esterifies an acyl-group to the sn-1 position of sn-glycerol 3-phosphate to form 1-acyl-sn-glycerol 3-phosphate (lysophosphatidic acid or LPA). Third, the enzyme 1-acyl-sn-glycerol-3-phosphate acyltransferase converts LPA into phosphatidic acid (PA or 1,2-diacyl-sn-glycerol 3-phosphate) by esterifying an acyl-group to the sn-2 position of the glycerol backbone. PA is then transferred to the inner mitochondrial membrane to continue cardiolipin synthesis. Fourth, magnesium-dependent phosphatidate cytidylyltransferase catalyzes the conversion of PA into CDP-diacylglycerol. Fifth, CDP-diacylglycerol--glycerol-3-phosphate 3-phosphatidyltransferase synthesizes phosphatidylglycerophosphate (PGP). Sixth, phosphatidylglycerophosphatase and protein-tyrosine phosphatase dephosphorylates PGP to form phosphatidylglycerol (PG). Last, cardiolipin synthase catalyzes the synthesis of cardiolipin by transferring a phosphatidyl group from a second CDP-diacylglycerol to PG. It requires a divalent metal cation cofactor.

References:
PMID 15057822, PMID 22673903, PMID 15489334, PMID 15632090